Organism: Saccharomyces cerevisiae S288C
Source: YMDB

Proteins
Probable 1-acyl-sn-glycerol-3-phosphate acyltransferase (SLC1, YDL052C, P33333); Glycerol-3-phosphate O-acyltransferase 1 (GPT1, YBL011W, P32784); Glycerol-3-phosphate O-acyltransferase 2 (GPT2, YKR067W, P36148); Lysophospholipid acyltransferase (ALE1, YOR175C, Q08548); CDP-diacylglycerol--glycerol-3-phosphate 3-phosphatidyltransferase (PGS1, YCL004W, P25578); Phosphatidate cytidylyltransferase (CDS1, YBR029C, P38221); Cardiolipin synthase (CRD1, YDL142C, Q07560); Lipase 5 (TGL5, YOR081C, Q12043); Lipase 4 (TGL4, YKR089C, P36165); Phosphatidylglycerophosphatase GEP4, mitochondrial (GEP4, YHR100C, P38812); Taz1p (N1NWI7); Cld1p (N1P9W4); Mitochondrial distribution and morphology protein 35 (MDM35, YKL053C-A, O60200); Mitochondrial distribution and morphology protein 10 (MDM10, YAL010C, P18409); Maintenance of mitochondrial morphology protein 1 (MMM1, YLL006W, P41800); Mitochondrial distribution and morphology protein 34 (MDM34, YGL219C, P53083); Phosphatidate cytidylyltransferase, mitochondrial (TAM41, YGR046W, P53230); Protein UPS1, mitochondrial (UPS1, YLR193C, Q05776); Lysophosphatidic acid:oleoyl-CoA acyltransferase 1 (LOA1, YPR139C, Q06508); Mitochondrial distribution and morphology protein 12 (MDM12, YOL009C, Q92328)

Metabolites
Coenzyme A; Glycerol 3-phosphate; Pyrophosphate; LPA(16:0/0:0); Cytidine triphosphate; Palmityl-CoA; Dihydroxyacetone phosphate; Cytidine monophosphate; NADPH; NADP; hexadec-2-enoyl-CoA; palmitoyl-CoA; hydron; water; phosphate; PA(16:0/16:1(9Z)); CL(14:1(9Z)/15:1(11Z)/15:1(11Z)/16:1(11Z)); 1-MLCL(0:0/16:0/16:0/16:0); 2-MLCL(16:0/16:0/16:0/0:0); CDP-DG(14:1(9Z)/15:1(11Z)); CDP-DG(15:1(11Z)/16:1(11Z)); PA(14:1(9Z)/15:1(11Z)); PGP(16:0/16:0); PG(16:0/16:0); Glycerone phosphate

Reactions of these enzymes among the pathway's metabolites
1. PA(14:1(9Z)/15:1(11Z)) + Hydrogen Ion + Cytidine triphosphate => Pyrophosphate + CDP-DG(14:1(9Z)/15:1(11Z)); enzyme: Phosphatidate cytidylyltransferase (CDS1), Phosphatidate cytidylyltransferase, mitochondrial (TAM41)
2. CDP-DG(14:1(9Z)/15:1(11Z)) + Glycerol 3-phosphate => PGP(16:0/16:0) + Hydrogen Ion + Cytidine monophosphate; enzyme: CDP-diacylglycerol--glycerol-3-phosphate 3-phosphatidyltransferase (PGS1)
3. PGP(16:0/16:0) + water => phosphate + PG(16:0/16:0); enzyme: Phosphatidylglycerophosphatase GEP4, mitochondrial (GEP4)
4. PG(16:0/16:0) + CDP-DG(15:1(11Z)/16:1(11Z)) => Cytidine monophosphate + Hydrogen Ion + CL(14:1(9Z)/15:1(11Z)/15:1(11Z)/16:1(11Z)); enzyme: Cardiolipin synthase (CRD1)
5. CL(14:1(9Z)/15:1(11Z)/15:1(11Z)/16:1(11Z)) => 1-MLCL(0:0/16:0/16:0/16:0); enzyme: Cld1p (N1P9W4)
6. 2-MLCL(16:0/16:0/16:0/0:0) => CL(14:1(9Z)/15:1(11Z)/15:1(11Z)/16:1(11Z)); enzyme: Taz1p (N1NWI7)

Pathway: Cardiolipin Biosynthesis CL(14:1(9Z)/15:1(11Z)/15:1(11Z)/16:1(11Z)) (PW010814)